Lipids in an organism or community that the file does not name
Subsystem of GCF_022693435.1 (pascalaldo/bigg_models_data), a genome-scale metabolic model of an organism or community that the file does not name. It holds 4 reactions and 4 genes.
The model file names no subsystems; reactions are grouped by the subsystem or pathway that their identifiers have in BiGG, VMH, KEGG or MetaCyc, so a group may be only a fragment of its pathway.

1. Acetyl CoA C acyltransferase  decanoyl CoA (ACACT5r_1), EC 2.3.1.16
   Acetyl-CoA + Decanoyl CoA <-> 3-Oxododecanoyl-CoA + Coenzyme A  (cytosol)

2. Acyl CoA dehydrogenase  decanoyl CoA (ACOAD4_1), EC 1.3.99.3
   Decanoyl CoA + Nicotinamide adenine dinucleotide <-> Trans-Dec-2-enoyl-CoA + H+ + Nicotinamide adenine dinucleotide - reduced  (cytosol)
   Genes: CLOINNGCF_022693435_21295

3. Acyl-CoA dehydrogenase (hexadecanoyl-CoA) (ACOAD7)
   Nicotinamide adenine dinucleotide + Palmitoyl-CoA (n-C16:0CoA) <-> H+ + Trans-Hexadec-2-enoyl-CoA + Nicotinamide adenine dinucleotide - reduced  (cytosol)
   Genes: CLOINNGCF_022693435_21295

4. B-ketoacyl synthetase (n-C14:0) (KAS2), EC 2.3.1.41
   Acetyl-CoA + 17 H+ + 6 Malonyl CoA + 12 Nicotinamide adenine dinucleotide phosphate - reduced -> 6 CO2 + 7 Coenzyme A + 5 H2O + 12 Nicotinamide adenine dinucleotide phosphate + Tetradecanoate (n-C14:0)  (cytosol)
   Genes: (CLOINNGCF_022693435_21955 and CLOINNGCF_022693435_21960) or (CLOINNGCF_022693435_21950 and CLOINNGCF_022693435_21955 and CLOINNGCF_022693435_21960)

Genes: CLOINNGCF_022693435_21295, CLOINNGCF_022693435_21955, CLOINNGCF_022693435_21960, CLOINNGCF_022693435_21950